1973156.3 (emmamglass/bacterialvaginosis_interactions): Tyrosine metabolism
Organism: Gardnerella sp. KA00735
5 reactions and 5 genes.
The model file names no subsystems; reactions are grouped by the subsystem or pathway that their identifiers have in BiGG, VMH, KEGG or MetaCyc, so a group may be only a fragment of its pathway.
The model names genes by KEGG entries, such as gvg:HMPREF0421_20841. These are probably homologs, not this organism's own genes.

1. 3,4-Dihydroxyphenylglycolaldehyde Reductase, EC 1.1.1.1
   3,4-Dihydroxymandelaldehyde + NADH + H+ <-> 3,4-Dihydroxyphenylethyleneglycol + NAD  (cytosol)
   Genes: gvg:HMPREF0421_20841 or gvh:HMPREF9231_0240

2. 5-Oxopent-3-ene-1,2,5-tricarboxylate carboxy-lyase, EC 4.1.1.68
   5-Carboxy-2-oxohept-3-enedioate + H+ -> 2-Hydroxyhepta-2,4-dienedioate + CO2  (cytosol)
   Genes: aad:TC41_0457

3. rxn02885, EC 5.3.2.M1, 5.3.3.-
   2-Oxohept-3-enedioate <-> 2-Hydroxyhepta-2,4-dienedioate  (cytosol)
   Genes: aad:TC41_0457

4. 3,4-Dihydroxy-L-Phenylalanine:Oxygen 4,5-Oxidoreductase (Recyclizing), EC 1.13.11.-, 1.13.11.29
   L-Dopa + O2 -> 4-(L-Alanin-3-yl)-2-hydroxy-cis,cis-muconate 6-semialdehyde + H+  (cytosol)
   Genes: mtv:RVBD_0781

5. 3-(4-Hydroxyphenyl)pyruvate keto-enol-isomerase, EC 5.3.2.1
   p-hydroxyphenylpyruvate -> 4-Hydroxy-enol-phenylpyruvate  (cytosol)
   Genes: sye:Syncc9902_1470